Oxidative Phosphorylation in an organism or community that the file does not name
Subsystem of iCZ843_M_2 (abzuniga22/gem3), a genome-scale metabolic model of an organism or community that the file does not name. It holds 5 reactions and 18 genes.
The model file names no subsystems; reactions are grouped by the subsystem or pathway that their identifiers have in BiGG, VMH, KEGG or MetaCyc, so a group may be only a fragment of its pathway.

1. Cytochrome c peroxidase, mitochondrial
   2 Ferrocytochrome c + 2 H+ + Hydrogen peroxide -> 2 Ferricytochrome c + 2 H2O  (mitochondrion)
   Genes: maker_Scaffold_687-snap-gene-0.60

2. cytochrome c oxidase Complex IV
   4 Ferrocytochrome c [mitochondrion] + 8 H+ [mitochondrion] + O2 [mitochondrion] -> 4 Ferricytochrome c [mitochondrion] + 4 H+ [cytoplasm] + 2 H2O [mitochondrion]
   Genes: maker_Scaffold_2109-augustus-gene-0.10 and maker_Scaffold_3-augustus-gene-0.192

3. Inorganic diphosphatase, EC 3.6.1.1
   H2O + Diphosphate -> 2 Phosphate  (chloroplast)
   Genes: (genemark_Scaffold_777-abinit-gene-0.13) or (maker_Scaffold_1004-augustus-gene-0.54)

4. inorganic pyrophosphatase, EC 3.6.1.1
   H2O + Diphosphate -> 2 Phosphate  (mitochondrion)
   Genes: (genemark_Scaffold_777-abinit-gene-0.13) or (maker_Scaffold_1004-augustus-gene-0.54)

5. NADH:ubiquinone oxidoreductase Complex I
   H+ + NADH + Ubiquinone -> NAD+ + Ubiquinol  (mitochondrion)
   Genes: maker_Scaffold_166-augustus-gene-0.252 and augustus_masked_Scaffold_128-abinit-gene-0.11 and maker_Scaffold_183-augustus-gene-0.78 and maker_Scaffold_386-augustus-gene-0.15 and maker_Scaffold_1120-augustus-gene-0.81 and maker_Scaffold_255-augustus-gene-0.125 and maker_Scaffold_888-augustus-gene-0.206 and maker_Scaffold_1168-augustus-gene-0.66 and genemark_Scaffold_64-abinit-gene-0.89 and maker_Scaffold_438-snap-gene-0.29 and maker_Scaffold_1534-snap-gene-0.15 and maker_Scaffold_3-augustus-gene-0.181 and maker_Scaffold_514-snap-gene-0.23

Genes: maker_Scaffold_687-snap-gene-0.60, maker_Scaffold_2109-augustus-gene-0.10, maker_Scaffold_3-augustus-gene-0.192, genemark_Scaffold_777-abinit-gene-0.13, maker_Scaffold_1004-augustus-gene-0.54, maker_Scaffold_166-augustus-gene-0.252, augustus_masked_Scaffold_128-abinit-gene-0.11, maker_Scaffold_183-augustus-gene-0.78, maker_Scaffold_386-augustus-gene-0.15, maker_Scaffold_1120-augustus-gene-0.81, maker_Scaffold_255-augustus-gene-0.125, maker_Scaffold_888-augustus-gene-0.206, maker_Scaffold_1168-augustus-gene-0.66, genemark_Scaffold_64-abinit-gene-0.89, maker_Scaffold_438-snap-gene-0.29, maker_Scaffold_1534-snap-gene-0.15, maker_Scaffold_3-augustus-gene-0.181, maker_Scaffold_514-snap-gene-0.23